Pathway: Flagellar assembly - Listeria monocytogenes J0161
KEGG pathway lmj02040
Organism: Listeria monocytogenes J0161 (Prokaryotes > Bacteria > Bacilli > Listeria)
Projected from a reference pathway through KEGG orthologs, so not all of it need apply to this organism.
Class: Cellular Processes > Cell motility

[Genes]
- LMOG_02027: flagellar hook-basal body complex protein FliE [K02408]
- LMOG_02026: flagellar M-ring protein FliF [K02409]
- LMOG_02025: flagellar motor switch protein G [K02410]
- LMOG_02024: flagellar assembly protein H [K02411]
- LMOG_02023: flagellar protein export ATPase FliI [K02412; EC 7.4.2.8]
- LMOG_02041: flagellar motor switch protein FliM [K02416]
- LMOG_02040: flagellar motor switch protein FliN [K02417]
- LMOG_02042: flagellar motor switch protein [K02417]
- LMOG_02047: flagellar motor switch protein [K02417]
- LMOG_02065: flagellar biosynthesis protein FliP [K02419]
- LMOG_02064: flagellar biosynthesis protein fliQ [K02420]
- LMOG_02063: flagellar biosynthesis protein FliR [K02421]
- LMOG_02061: flagellar biosynthesis protein FlhA [K02400]
- LMOG_02062: flagellar biosynthesis protein FlhB [K02401]
- LMOG_02029: flagellar basal-body rod protein FlgB [K02387]
- LMOG_02028: flagellar basal-body rod protein FlgC [K02388]
- LMOG_02044: flagellar hook capping protein [K02389]
- LMOG_02043: flagellar hook protein FlgE [K02390]
- LMOG_02059: flagellar basal body rod protein FlgG [K02392]
- LMOG_02035: flagellar hook-associated protein FlgK [K02396]
- LMOG_02034: flagellar hook-associated protein 3 [K02397]
- LMOG_02050: flagellin protein [K02406]
- LMOG_02033: flagellar capping protein [K02407]
- LMOG_02032: flagellar protein FliS [K02422]
- LMOG_02055: flagellar motor rotation protein MotA [K02556]
- LMOG_02054: chemotaxis protein MotB [K02557]
- LMOG_00246: RNA polymerase:subunit sigma [K03086]
- LMOG_02403: RNA polymerase sigma-54 factor [K03092]
